Transport in an organism or community that the file does not name
Subsystem of EintestinalisATCC50506 (maureencarey/paradigm), a genome-scale metabolic model of an organism or community that the file does not name. It holds 51 reactions and 10 genes.
The model file names no subsystems; reactions are grouped by the subsystem or pathway that their identifiers have in BiGG, VMH, KEGG or MetaCyc, so a group may be only a fragment of its pathway.

1. L-carnitine transport via ABC system
   ATP [cytoplasm] + L-Carnitine [extracellular] + H2O [cytoplasm] => ADP [cytoplasm] + L-Carnitine [cytoplasm] + H+ [cytoplasm] + Phosphate [cytoplasm]
   Genes: Eint_060200-t26_1-p1
   Rhea 38722, 38721; MetaNetX MNXR96905

2. D-xylose transport via ABC system
   ATP [cytoplasm] + H2O [cytoplasm] + D-Xylose [extracellular] => ADP [cytoplasm] + H+ [cytoplasm] + Phosphate [cytoplasm] + D-Xylose [cytoplasm]
   Genes: Eint_111470-t26_1-p1
   Rhea 29899, 29901; MetaNetX MNXR105268

3. D-methionine transport via ABC system
   ATP [cytoplasm] + H2O [cytoplasm] + D-Methionine [extracellular] => ADP [cytoplasm] + H+ [cytoplasm] + D-Methionine [cytoplasm] + Phosphate [cytoplasm]
   Genes: Eint_030310-t26_1-p1
   Rhea 29768, 29769; MetaNetX MNXR101472

4. Crotonobetaine transport in via ABC system
   ATP [cytoplasm] + Crotonobetaine [extracellular] + H2O [cytoplasm] => ADP [cytoplasm] + Crotonobetaine [cytoplasm] + H+ [cytoplasm] + Phosphate [cytoplasm]
   Genes: Eint_060200-t26_1-p1
   MetaNetX MNXR96938

5. Proline betaine transport in via ABC system, EC 3.6.3.32
   ATP [cytoplasm] + H2O [cytoplasm] + Proline betaine [extracellular] => ADP [cytoplasm] + H+ [cytoplasm] + Phosphate [cytoplasm] + Proline betaine [cytoplasm]
   Genes: Eint_060200-t26_1-p1
   MetaNetX MNXR103193

6. Potassium ABC transporter, EC 3.6.3.10, 3.6.3.12
   ATP [cytoplasm] + H2O [cytoplasm] + Potassium [extracellular] => ADP [cytoplasm] + H+ [cytoplasm] + Potassium [cytoplasm] + Phosphate [cytoplasm]
   Genes: Eint_071480-t26_1-p1
   Rhea 16779, 16778; MetaNetX MNXR100657

7. Spermidine transport via ABC system, EC 3.6.3.31
   ATP [cytoplasm] + H2O [cytoplasm] + Spermidine [extracellular] => ADP [cytoplasm] + H+ [cytoplasm] + Phosphate [cytoplasm] + Spermidine [cytoplasm]
   Genes: Eint_060200-t26_1-p1
   Rhea 30002, 30001; MetaNetX MNXR104494

8. Iron (III) transport via ABC system, EC 3.6.3.30
   ATP [cytoplasm] + Iron (Fe3+) [extracellular] + H2O [cytoplasm] => ADP [cytoplasm] + Iron (Fe3+) [cytoplasm] + H+ [cytoplasm] + Phosphate [cytoplasm]
   Genes: Eint_080020-t26_1-p1 or Eint_111470-t26_1-p1
   Rhea 12334, 12335; MetaNetX MNXR99525

9. Putrescine transport via ABC system, EC 3.6.3.31
   ATP [cytoplasm] + H2O [cytoplasm] + Putrescine [extracellular] => ADP [cytoplasm] + H+ [cytoplasm] + Phosphate [cytoplasm] + Putrescine [cytoplasm]
   Genes: Eint_060200-t26_1-p1
   Rhea 29996, 29997; MetaNetX MNXR103338

10. Na+/K+ Exchanging ATPase, EC 3.6.3.9
   ATP [cytoplasm] + H2O [cytoplasm] + Potassium [extracellular] + Sodium [cytoplasm] => ADP [cytoplasm] + H+ [cytoplasm] + Potassium [cytoplasm] + Sodium [extracellular] + Phosphate [cytoplasm]
   Genes: Eint_020250-t26_1-p1
   Rhea 18355, 18354; MetaNetX MNXR102074

11. Laminoribiose transport via ABC-transporter
   ATP [cytoplasm] + H2O [cytoplasm] + Laminaribiose [extracellular] => ADP [cytoplasm] + H+ [cytoplasm] + Laminaribiose [cytoplasm] + Phosphate [cytoplasm]
   Genes: Eint_111230-t26_1-p1
   MetaNetX MNXR101099

12. Arsenobetaine transport in via ABC system
   ARSENOBETAINE C5H11AsO2 [extracellular] + ATP [cytoplasm] + H2O [cytoplasm] => ADP [cytoplasm] + ARSENOBETAINE C5H11AsO2 [cytoplasm] + H+ [cytoplasm] + Phosphate [cytoplasm]
   Genes: Eint_060200-t26_1-p1
   MetaNetX MNXR95961

13. Calcium efflux  via ABC system, EC 3.6.3.8
   ATP [cytoplasm] + Calcium [cytoplasm] + H2O [cytoplasm] => ADP [cytoplasm] + Calcium [extracellular] + H+ [cytoplasm] + Phosphate [cytoplasm]
   Genes: Eint_020250-t26_1-p1
   Rhea 18105, 18108; MetaNetX MNXR96435

14. Cobalamin uptake in via ABC transport
   ATP [cytoplasm] + Cob II alamin C62H88CoN13O14P [extracellular] + H2O [cytoplasm] => ADP [cytoplasm] + Cob II alamin C62H88CoN13O14P [cytoplasm] + H+ [cytoplasm] + Phosphate [cytoplasm]
   Genes: Eint_080020-t26_1-p1
   MetaNetX MNXR96474

15. Ferrichrome transport via ABC system
   ATP [cytoplasm] + Ferrichrome C24H38FeN9O11 [extracellular] + H2O [cytoplasm] => ADP [cytoplasm] + Ferrichrome C24H38FeN9O11 [cytoplasm] + H+ [cytoplasm] + Phosphate [cytoplasm]
   Genes: Eint_080020-t26_1-p1 or Eint_111230-t26_1-p1
   MetaNetX MNXR99581

16. Gamma butyrobetaine transport in via ABC system
   ATP [cytoplasm] + Gamma-butyrobetaine [extracellular] + H2O [cytoplasm] => ADP [cytoplasm] + Gamma-butyrobetaine [cytoplasm] + H+ [cytoplasm] + Phosphate [cytoplasm]
   Genes: Eint_060200-t26_1-p1
   MetaNetX MNXR100052

17. Choline transport via ABC system
   ATP [cytoplasm] + Choline [extracellular] + H2O [cytoplasm] => ADP [cytoplasm] + Choline [cytoplasm] + H+ [cytoplasm] + Phosphate [cytoplasm]
   Genes: Eint_060200-t26_1-p1
   Rhea 38716, 38718; MetaNetX MNXR96691

18. L-proline transport via ABC system
   ATP [cytoplasm] + H2O [cytoplasm] + L-Proline [extracellular] => ADP [cytoplasm] + H+ [cytoplasm] + Phosphate [cytoplasm] + L-Proline [cytoplasm]
   Genes: Eint_060200-t26_1-p1
   Rhea 29817, 29818; MetaNetX MNXR103210

19. Zinc transport via ABC system, EC 3.6.3.5
   ATP [cytoplasm] + H2O [cytoplasm] + Zinc [extracellular] => ADP [cytoplasm] + H+ [cytoplasm] + Phosphate [cytoplasm] + Zinc [cytoplasm]
   Genes: Eint_111470-t26_1-p1
   Rhea 29798, 29796; MetaNetX MNXR105281

20. Iron  III  dicitrate transport via ABC system
   ATP [cytoplasm] + 2 Citrate [extracellular] + Iron (Fe3+) [extracellular] + H2O [cytoplasm] => ADP [cytoplasm] + 2 Citrate [cytoplasm] + Iron (Fe3+) [cytoplasm] + H+ [cytoplasm] + Phosphate [cytoplasm]
   Genes: Eint_080020-t26_1-p1
   MetaNetX MNXR99538

21. L-glutamine transport via ABC system, EC 3.6.3.21
   ATP [cytoplasm] + L-Glutamine [extracellular] + H2O [cytoplasm] => ADP [cytoplasm] + L-Glutamine [cytoplasm] + H+ [cytoplasm] + Phosphate [cytoplasm]
   Genes: Eint_111230-t26_1-p1
   Rhea 29897, 29898; MetaNetX MNXR100258

22. Taurine transport via ABC system, EC 3.6.3.36
   ATP [cytoplasm] + H2O [cytoplasm] + Taurine C2H7NO3S [extracellular] => ADP [cytoplasm] + H+ [cytoplasm] + Phosphate [cytoplasm] + Taurine C2H7NO3S [cytoplasm]
   Genes: Eint_101480-t26_1-p1
   Rhea 14614, 14616; MetaNetX MNXR104732

23. Ecotine transport in via ABC system
   ATP [cytoplasm] + Ectoine [extracellular] + H2O [cytoplasm] => ADP [cytoplasm] + Ectoine [cytoplasm] + H+ [cytoplasm] + Phosphate [cytoplasm]
   Genes: Eint_060200-t26_1-p1
   Rhea 32790, 32787; MetaNetX MNXR97896

24. Iron (II) transport via ABC system
   ATP [cytoplasm] + Fe2+ [extracellular] + H2O [cytoplasm] => ADP [cytoplasm] + Fe2+ [cytoplasm] + H+ [cytoplasm] + Phosphate [cytoplasm]
   Genes: Eint_050400-t26_1-p1
   MetaNetX MNXR99504

25. Glycine betaine transport via ABC system
   ATP [cytoplasm] + Glycine betaine [extracellular] + H2O [cytoplasm] => ADP [cytoplasm] + Glycine betaine [cytoplasm] + H+ [cytoplasm] + Phosphate [cytoplasm]
   Genes: Eint_060200-t26_1-p1
   Rhea 32784, 32783; MetaNetX MNXR100314

26. L-methionine transport via ABC system
   ATP [cytoplasm] + H2O [cytoplasm] + L-Methionine [extracellular] => ADP [cytoplasm] + H+ [cytoplasm] + L-Methionine [cytoplasm] + Phosphate [cytoplasm]
   Genes: Eint_030310-t26_1-p1
   Rhea 32827, 32830; MetaNetX MNXR101489

27. H+-exporting ATPase, EC 3.6.3.6
   ATP [cytoplasm] + H2O [cytoplasm] + H+ [cytoplasm] => ADP [cytoplasm] + 2 H+ [extracellular] + Phosphate [cytoplasm]
   Genes: Eint_020250-t26_1-p1 or Eint_100980-t26_1-p1
   Rhea 20855, 20854; MetaNetX MNXR96133

28. Cellobiose transport via ATP transporter
   ATP [cytoplasm] + Cellobiose [extracellular] + H2O [cytoplasm] => ADP [cytoplasm] + Cellobiose [cytoplasm] + H+ [cytoplasm] + Phosphate [cytoplasm]
   Genes: Eint_111230-t26_1-p1
   MetaNetX MNXR96587

29. Choline sulfate transport in via ABC system
   ATP [cytoplasm] + Choline sulfate [extracellular] + H2O [cytoplasm] => ADP [cytoplasm] + Choline sulfate [cytoplasm] + H+ [cytoplasm] + Phosphate [cytoplasm]
   Genes: Eint_060200-t26_1-p1
   MetaNetX MNXR96706

30. ATP synthase three protons for one ATP
   ADP [cytoplasm] + 3 H+ [extracellular] + Phosphate [cytoplasm] => ATP [cytoplasm] + H2O [cytoplasm] + 2 H+ [cytoplasm]

31. L glutamate transport via proton symport  reversible
   L-Glutamate [extracellular] + H+ [extracellular] => L-Glutamate [cytoplasm] + H+ [cytoplasm]
   MetaNetX MNXR100300

32. Magnesium transport via ABC system, EC 3.6.3.2
   ATP [cytoplasm] + H2O [cytoplasm] + Magnesium [extracellular] => ADP [cytoplasm] + H+ [cytoplasm] + Magnesium [cytoplasm] + Phosphate [cytoplasm]
   Rhea 10261, 10262; MetaNetX MNXR101505

33. Nickel transport via ABC system, EC 3.6.3.24
   ATP [cytoplasm] + H2O [cytoplasm] + Nickel [extracellular] => ADP [cytoplasm] + H+ [cytoplasm] + Nickel [cytoplasm] + Phosphate [cytoplasm]
   Rhea 15557, 15558; MetaNetX MNXR101959

34. Molybdate transport via ABC system, EC 3.6.3.29
   ATP [cytoplasm] + H2O [cytoplasm] + Molybdate [extracellular] => ADP [cytoplasm] + H+ [cytoplasm] + Molybdate [cytoplasm] + Phosphate [cytoplasm]
   Rhea 22021, 22022; MetaNetX MNXR101689

35. Manganese transport via ABC system, EC 3.6.3.35
   ATP [cytoplasm] + H2O [cytoplasm] + Manganese [extracellular] => ADP [cytoplasm] + H+ [cytoplasm] + Manganese [cytoplasm] + Phosphate [cytoplasm]
   Rhea 17366, 17367; MetaNetX MNXR101680

36. Heme transport via ABC system, EC 3.6.3.41
   ATP [cytoplasm] + H2O [cytoplasm] + Protoheme C34H30FeN4O4 [extracellular] => ADP [cytoplasm] + H+ [cytoplasm] + Protoheme C34H30FeN4O4 [cytoplasm] + Phosphate [cytoplasm]
   Rhea 19262, 19264; MetaNetX MNXR100597

37. Thiosulfate transport via ABC system, EC 3.6.3.25
   ATP [cytoplasm] + H2O [cytoplasm] + Thiosulfate [extracellular] => ADP [cytoplasm] + H+ [cytoplasm] + Phosphate [cytoplasm] + Thiosulfate [cytoplasm]
   Rhea 29873, 29874; MetaNetX MNXR104964

38. L-cysteine transport via ABC system, EC 3.6.3.21
   ATP [cytoplasm] + L-Cysteine [extracellular] + H2O [cytoplasm] => ADP [cytoplasm] + L-Cysteine [cytoplasm] + H+ [cytoplasm] + Phosphate [cytoplasm]
   Rhea 32796, 32798; MetaNetX MNXR97025

39. Sulfate transport via ABC system, EC 3.6.3.25
   ATP [cytoplasm] + H2O [cytoplasm] + Sulfate [extracellular] => ADP [cytoplasm] + H+ [cytoplasm] + Phosphate [cytoplasm] + Sulfate [cytoplasm]
   Rhea 10194, 10193; MetaNetX MNXR104655

40. Cobalt transport via ABC system
   ATP [cytoplasm] + Co2+ [extracellular] + H2O [cytoplasm] => ADP [cytoplasm] + Co2+ [cytoplasm] + H+ [cytoplasm] + Phosphate [cytoplasm]
   Rhea 32779, 32780; MetaNetX MNXR96862

41. Manganese transport in via proton symport
   H+ [extracellular] + Manganese [extracellular] => H+ [cytoplasm] + Manganese [cytoplasm]
   Rhea 29010, 29007; MetaNetX MNXR101681

42. D-xylose transport in via proton symport
   H+ [extracellular] + D-Xylose [extracellular] => H+ [cytoplasm] + D-Xylose [cytoplasm]
   Rhea 28959, 28961; MetaNetX MNXR105271

43. L aspartate reversible transport via proton symport
   L-Aspartate [extracellular] + H+ [extracellular] => L-Aspartate [cytoplasm] + H+ [cytoplasm]
   MetaNetX MNXR96106

44. Methanesulfonate transport via ABC system
   ATP [cytoplasm] + H2O [cytoplasm] + Methanesulfonate [extracellular] => ADP [cytoplasm] + H+ [cytoplasm] + Methanesulfonate [cytoplasm] + Phosphate [cytoplasm]
   MetaNetX MNXR101741

45. Pyrophosphate energized proton pump, EC 3.6.1.1
   H2O [cytoplasm] + Diphosphate [cytoplasm] => H+ [extracellular] + 2 Phosphate [cytoplasm]
   Rhea 24576, 24579; KEGG R00004; MetaNetX MNXR100808

46. Protein_t
   protein [cytosol] => protein [extracellular]

47. dgl_prod5
   1,2-Diacyl-sn-glycerol (dihexadecanoyl, n-C16:0) [cytoplasm] => diacyl - phosphatidylglycerol (total) [cytosol]

48. Glucan transport via ATP transporter
   ATP [cytoplasm] + Beta-1,3/1,4-glucan (Barley, n=6, Glc beta1->3,4 Glc) [extracellular] + H2O [cytoplasm] => ADP [cytoplasm] + Beta-1,3/1,4-glucan (Barley, n=6, Glc beta1->3,4 Glc) [cytoplasm] + H+ [cytoplasm] + Phosphate [cytoplasm]
   MetaNetX MNXR100279

49. TMP transport inout via proton symport
   H+ [extracellular] + Trimetaphosphate P3O9 [extracellular] => H+ [cytoplasm] + Trimetaphosphate P3O9 [cytoplasm]
   MetaNetX MNXR104909

50. D ribose transport out via ABC system
   ATP [cytoplasm] + H2O [cytoplasm] + D-Ribose [cytoplasm] => ADP [cytoplasm] + H+ [cytoplasm] + Phosphate [cytoplasm] + D-Ribose [extracellular]
   Rhea 29903, 29904; MetaNetX MNXR104035

51. D-ribose transport via ABC system, EC 3.6.3.17
   ATP [cytoplasm] + H2O [cytoplasm] + D-Ribose [extracellular] => ADP [cytoplasm] + H+ [cytoplasm] + Phosphate [cytoplasm] + D-Ribose [cytoplasm]
   Rhea 29905, 29906; MetaNetX MNXR104034

Genes: Eint_060200-t26_1-p1, Eint_111470-t26_1-p1, Eint_030310-t26_1-p1, Eint_071480-t26_1-p1, Eint_080020-t26_1-p1, Eint_020250-t26_1-p1, Eint_111230-t26_1-p1, Eint_101480-t26_1-p1, Eint_050400-t26_1-p1, Eint_100980-t26_1-p1